Pseudomonas_E_iridis_S35_bc30_testmultiplegenomes (TheMEMOLab/SalmonMicrobialGenomeAtlas_SMGA): Arginine and proline metabolism
Organism: an organism or community that the file does not name
38 reactions and 49 genes.

reaction | equation | compartment | EC | gene rule | PMID
5-deoxyadenosine nuclosidase | 5-Deoxyadenosine + H2O → 5-deoxyribose + Adenine | cytosol | - | - | -
Trans-aconitate methyltransferase | trans-Aconitate + S-Adenosyl-L-methionine → E-3-carboxy-2-pentenedioate 6-methyl ester + S-Adenosyl-L-homocysteine | cytosol | 2.1.1.144 | Pseudomonas_E_iridis_S35_bc30__testmultiplegenomes.RAST.CDS.4168 or Pseudomonas_E_iridis_S35_bc30__testmultiplegenomes.RAST.CDS.4204 | -
acetylornithine transaminase | N(2)-acetyl-L-ornithine + 2-Oxoglutarate ⇌ 2-acetamido-5-oxopentanoate + L-glutamate | cytosol | 2.6.1.11 | Pseudomonas_E_iridis_S35_bc30__testmultiplegenomes.RAST.CDS.314 or Pseudomonas_E_iridis_S35_bc30__testmultiplegenomes.RAST.CDS.5578 or Pseudomonas_E_iridis_S35_bc30__testmultiplegenomes.RAST.CDS.848 | -
glutamate 5-kinase | ATP + L-glutamate → ADP + L-Glutamate 5-phosphate | cytosol | 2.7.2.11 | Pseudomonas_E_iridis_S35_bc30__testmultiplegenomes.RAST.CDS.628 or Pseudomonas_E_iridis_S35_bc30__testmultiplegenomes.RAST.CDS.627 | -
Glutamate-5-semialdehyde dehydrogenase, reversible | L-Glutamate 5-phosphate + H+ + NADPH ⇌ L-Glutamate 5-semialdehyde + NADP+ + phosphate | cytosol | - | Pseudomonas_E_iridis_S35_bc30__testmultiplegenomes.RAST.CDS.513 or Pseudomonas_E_iridis_S35_bc30__testmultiplegenomes.RAST.CDS.2101 | -
ornithine transacetylase | N(2)-acetyl-L-ornithine + L-glutamate ⇌ N-acetyl-L-glutamate(2-) + Ornithine | cytosol | 2.3.1.35 | Pseudomonas_E_iridis_S35_bc30__testmultiplegenomes.RAST.CDS.1090 | -
acetylglutamate kinase | N-acetyl-L-glutamate(2-) + ATP → N-acetyl-L-gamma-glutamyl phosphate(3-) + ADP | cytosol | 2.7.2.8 | Pseudomonas_E_iridis_S35_bc30__testmultiplegenomes.RAST.CDS.5730 | -
ornithine cyclodeaminase | Ornithine → Ammonium + L-proline | cytosol | 4.3.1.12 | Pseudomonas_E_iridis_S35_bc30__testmultiplegenomes.RAST.CDS.4526 | -
L-ProlineNADP+ 5-oxidoreductase | NADP+ + L-proline ⇌ 1-Pyrroline-5-carboxylate + 2 H+ + NADPH | cytosol | - | Pseudomonas_E_iridis_S35_bc30__testmultiplegenomes.RAST.CDS.2681 or Pseudomonas_E_iridis_S35_bc30__testmultiplegenomes.RAST.CDS.156 | -
L-ProlineNAD+ 5-Oxidoreductase | NAD+ + L-proline → 1-Pyrroline-5-carboxylate + 2 H+ + NADH | cytosol | 1.5.1.2, 1.5.99.8 | Pseudomonas_E_iridis_S35_bc30__testmultiplegenomes.RAST.CDS.2681 or Pseudomonas_E_iridis_S35_bc30__testmultiplegenomes.RAST.CDS.156 | -
Proline Dehydrogenase | FAD + L-proline → 1-Pyrroline-5-carboxylate + FADH2 + H+ | cytosol | 1.5.-.-, 1.5.99.8 | Pseudomonas_E_iridis_S35_bc30__testmultiplegenomes.RAST.CDS.5063 | -
Adenosylmethionine Decarboxylase | S-Adenosyl-L-methionine + H+ → S-Adenosylmethioninamine + CO2 | cytosol | 4.1.1.50 | Pseudomonas_E_iridis_S35_bc30__testmultiplegenomes.RAST.CDS.373 | -
allophanate hydrolase | Allophanate + H2O + 3 H+ → 2 CO2 + 2 Ammonium | cytosol | 3.5.1.54 | Pseudomonas_E_iridis_S35_bc30__testmultiplegenomes.RAST.CDS.4101 and Pseudomonas_E_iridis_S35_bc30__testmultiplegenomes.RAST.CDS.4100 | -
amidase | 4-Guanidinobutanamide + H2O → 4-Guanidinobutanoate + Ammonium | cytosol | 3.5.1.4 | Pseudomonas_E_iridis_S35_bc30__testmultiplegenomes.RAST.CDS.903 or Pseudomonas_E_iridis_S35_bc30__testmultiplegenomes.RAST.CDS.323 | -
4-Guanidinobutanoate amidinohydrolase | 4-Guanidinobutanoate + H2O ⇌ 4-Aminobutanoate + Urea | cytosol | - | Pseudomonas_E_iridis_S35_bc30__testmultiplegenomes.RAST.CDS.4053 | -
urease | H2O + 2 H+ + Urea → CO2 + 2 Ammonium | cytosol | 3.5.1.5 | (Pseudomonas_E_iridis_S35_bc30__testmultiplegenomes.RAST.CDS.4933 and Pseudomonas_E_iridis_S35_bc30__testmultiplegenomes.RAST.CDS.4910 and Pseudomonas_E_iridis_S35_bc30__testmultiplegenomes.RAST.CDS.4931 and Pseudomonas_E_iridis_S35_bc30__testmultiplegenomes.RAST.CDS.4932) or (Pseudomonas_E_iridis_S35_bc30__testmultiplegenomes.RAST.CDS.4911 and Pseudomonas_E_iridis_S35_bc30__testmultiplegenomes.RAST.CDS.4914 and Pseudomonas_E_iridis_S35_bc30__testmultiplegenomes.RAST.CDS.4915) | -
amidase | H2O + 2-Phenylacetamide → Ammonium + phenylacetate | cytosol | 3.5.1.11, 3.5.1.4 | Pseudomonas_E_iridis_S35_bc30__testmultiplegenomes.RAST.CDS.903 or Pseudomonas_E_iridis_S35_bc30__testmultiplegenomes.RAST.CDS.323 | -
amidase | Acetamide + H2O → Acetate + Ammonium | cytosol | 3.5.1.4 | Pseudomonas_E_iridis_S35_bc30__testmultiplegenomes.RAST.CDS.903 or Pseudomonas_E_iridis_S35_bc30__testmultiplegenomes.RAST.CDS.323 | -
amidase | Acrylamide + H2O → acrylate + Ammonium | cytosol | 3.5.1.4 | Pseudomonas_E_iridis_S35_bc30__testmultiplegenomes.RAST.CDS.323 or Pseudomonas_E_iridis_S35_bc30__testmultiplegenomes.RAST.CDS.903 | -
Arginine deiminase | L-arginine + H2O → L-citrulline + Ammonium | cytosol | - | Pseudomonas_E_iridis_S35_bc30__testmultiplegenomes.RAST.CDS.1134 | -
arginine decarboxylase | L-arginine + H+ → agmatinium(2+) + CO2 | cytosol | 4.1.1.19 | Pseudomonas_E_iridis_S35_bc30__testmultiplegenomes.RAST.CDS.4867 | -
Agmantine deiminase | agmatinium(2+) + H2O → N-Carbamoylputrescine + Ammonium | cytosol | - | Pseudomonas_E_iridis_S35_bc30__testmultiplegenomes.RAST.CDS.5239 | -
N-Carbamoylputrescine amidase | H2O + 2 H+ + N-Carbamoylputrescine → CO2 + Ammonium + Putrescine | cytosol | - | Pseudomonas_E_iridis_S35_bc30__testmultiplegenomes.RAST.CDS.789 or Pseudomonas_E_iridis_S35_bc30__testmultiplegenomes.RAST.CDS.5240 | -
Spermidine:putrescine 4-aminobutyltransferase | Putrescine + Spermidine ⇌ trimethylenediaminium + Homospermidine | cytosol | - | Pseudomonas_E_iridis_S35_bc30__testmultiplegenomes.RAST.CDS.1348 | -
Putrescine:putrescine 4-aminobutyltransferase (ammonia-forming) | 2 Putrescine ⇌ Homospermidine + Ammonium | cytosol | - | Pseudomonas_E_iridis_S35_bc30__testmultiplegenomes.RAST.CDS.1348 | -
Arginine succinyltransferase | L-arginine + Succinyl-CoA → CoA + H+ + N2-Succinyl-L-arginine | cytosol | 2.3.1.109 | (Pseudomonas_E_iridis_S35_bc30__testmultiplegenomes.RAST.CDS.3258 or Pseudomonas_E_iridis_S35_bc30__testmultiplegenomes.RAST.CDS.1233) or (Pseudomonas_E_iridis_S35_bc30__testmultiplegenomes.RAST.CDS.1234 or Pseudomonas_E_iridis_S35_bc30__testmultiplegenomes.RAST.CDS.3259) | -
Succinylarginine dihydrolase | 2 H2O + 2 H+ + N2-Succinyl-L-arginine → CO2 + 2 Ammonium + N2-Succinyl-L-ornithine | cytosol | 3.5.3.23 | Pseudomonas_E_iridis_S35_bc30__testmultiplegenomes.RAST.CDS.1236 | -
Succinylornithine transaminase | 2-Oxoglutarate + N2-Succinyl-L-ornithine → L-glutamate + N2-Succinyl-L-glutamate 5-semialdehyde | cytosol | 2.6.1.81 | Pseudomonas_E_iridis_S35_bc30__testmultiplegenomes.RAST.CDS.1232 | -
Succinylglutamic semialdehyde dehydrogenase | H2O + NAD+ + N2-Succinyl-L-glutamate 5-semialdehyde → 2 H+ + NADH + N2-Succinyl-L-glutamate | cytosol | 1.2.1.71 | Pseudomonas_E_iridis_S35_bc30__testmultiplegenomes.RAST.CDS.1235 | -
Succinylglutamate desuccinylase | H2O + N2-Succinyl-L-glutamate → L-glutamate + Succinate | cytosol | 3.5.1.96 | Pseudomonas_E_iridis_S35_bc30__testmultiplegenomes.RAST.CDS.1238 | -
Carbamate kinase | ATP + CO2 + Ammonium ⇌ ADP + Carbamoyl phosphate + 2 H+ | cytosol | 2.7.2.2 | Pseudomonas_E_iridis_S35_bc30__testmultiplegenomes.RAST.CDS.1132 | -
Creatinine iminohydrolase | creatinine + H2O + H+ ⇌ N-Methylhydantoin + Ammonium | cytosol | - | Pseudomonas_E_iridis_S35_bc30__testmultiplegenomes.RAST.CDS.1793 | -
2-dehydro-3-deoxy-phosphogluconate aldolase | 4-hydroxy-2-oxoglutarate(2-) ⇌ glyoxylate + Pyruvate | cytosol | 4.1.3.16, 4.1.3.42 | Pseudomonas_E_iridis_S35_bc30__testmultiplegenomes.RAST.CDS.1163 and Pseudomonas_E_iridis_S35_bc30__testmultiplegenomes.RAST.CDS.1163 | -
gamma-glutamyl-gamma aminobutyric acid dehydrogenase | gamma-glutamyl-gamma-butyraldehyde + H2O + NADP+ ⇌ gamma-glutamyl-gamma aminobutyric acid + 2 H+ + NADPH | cytosol | 1.2.1.- | Pseudomonas_E_iridis_S35_bc30__testmultiplegenomes.RAST.CDS.3138 | -
gamma-glutamyl-gamma-aminobutyric acid hydrolase | gamma-glutamyl-gamma aminobutyric acid + H2O → 4-Aminobutanoate + L-glutamate | cytosol | 3.5.1.94 | Pseudomonas_E_iridis_S35_bc30__testmultiplegenomes.RAST.CDS.3140 | -
Gamma-glutamyl-gamma aminobutyric acid dehydrogenase, NAD | gamma-glutamyl-gamma-butyraldehyde + H2O + NAD+ ⇌ gamma-glutamyl-gamma aminobutyric acid + 2 H+ + NADH | cytosol | - | Pseudomonas_E_iridis_S35_bc30__testmultiplegenomes.RAST.CDS.3138 | -
5-Methylthioribose-1-Phosphate Isomerase | 5-Methylthio-5-deoxy-D-ribose 1-phosphate ⇌ 5-Methylthio-5-deoxy-D-ribulose 1-phosphate | cytosol | 5.3.1.23 | Pseudomonas_E_iridis_S35_bc30__testmultiplegenomes.RAST.CDS.1468 | -
5-Methylthio-5-Deoxy-D-Ribulose 1-Phosphate Dehydratase | 5-Methylthio-5-deoxy-D-ribulose 1-phosphate → 2,3-diketo-5-methylthio-1-phosphopentane + H2O | cytosol | 4.2.1.109 | Pseudomonas_E_iridis_S35_bc30__testmultiplegenomes.RAST.CDS.3760 | -